target_model_Cluster36_t1pks_otherks (kaist-sbml/gem): Cell Envelope Biosynthesis (part 3 of 3)
Organism: an organism or community that the file does not name
228 reactions and 83 genes.

- NADPH + H+ + 3-Oxooctadecanoyl-[acyl-carrier protein] <-> (R)-3-Hydroxyoctadecanoyl-[acyl-carrier protein] + NADP+ in the cytoplasm. 3-oxoacyl-[acyl-carrier-protein] reductase (n-C18:0) (EC 1.1.1.100), encoded by SAP1_RS18925 or SAP1_RS36100 or SAP1_RS10165 or SAP1_RS31685 or SAP1_RS33310 or SAP1_RS34140 or SAP1_RS18390 or SAP1_RS31985 or SAP1_RS34650 or SAP1_RS12505 or SAP1_RS18925 or SAP1_RS36100 or SAP1_RS32025 or SAP1_RS10165 or SAP1_RS13080 or SAP1_RS33310 or SAP1_RS34140 or SAP1_RS30350 or SAP1_RS12505 or SAP1_RS33175 or SAP1_RS37075 or SAP1_RS05195 or SAP1_RS10165.
- NADPH + H+ + trans-Hexadec-2-enoyl-[acyl-carrier protein] -> Palmitoyl-ACP (n-C16:0ACP) + NADP+ in the cytoplasm. enoyl-[acyl-carrier-protein] reductase (NADPH) (n-C16:0) (EC 1.3.1.10), encoded by SAP1_RS12040 or SAP1_RS33315.
- NADPH + trans-Tetradec-2-enoyl-[acyl-carrier protein] + H+ -> Myristoyl-ACP (n-C14:0ACP) + NADP+ in the cytoplasm. enoyl-[acyl-carrier-protein] reductase (NADPH) (n-C14:0) (EC 2.3.1.86), encoded by SAP1_RS12040 or SAP1_RS33315.
- trans-Dodec-2-enoyl-[acyl-carrier protein] + NADPH + H+ -> NADP+ + Dodecanoyl-ACP (n-C12:0ACP) in the cytoplasm. enoyl-[acyl-carrier-protein] reductase (NADPH) (n-C12:0) (EC 2.3.1.86), encoded by SAP1_RS12040 or SAP1_RS33315.
- trans-Dec-2-enoyl-[acyl-carrier protein] + NADPH + H+ -> Decanoyl-ACP (n-C10:0ACP) + NADP+ in the cytoplasm. enoyl-[acyl-carrier-protein] reductase (NADPH) (n-C10:0) (EC 2.3.1.86), encoded by SAP1_RS12040 or SAP1_RS33315.
- trans-Dec-2-enoyl-[acyl-carrier protein] <-> cis-dec-3-enoyl-[acyl-carrier protein] (n-C10:1) in the cytoplasm. trans-2-decenoyl-ACP isomerase, no gene assigned.
- Malonyl-[acyl-carrier protein] + cis-dec-3-enoyl-[acyl-carrier protein] (n-C10:1) + H+ -> acyl carrier protein + 3-oxo-cis-dodec-5-enoyl-[acyl-carrier protein] + CO2 in the cytoplasm. 3-oxoacyl-[acyl-carrier-protein] synthase (n-C12:1) (EC 2.3.1.41), encoded by SAP1_RS14805 or SAP1_RS12450 or SAP1_RS29905 or SAP1_RS18985 or SAP1_RS15360 or SAP1_RS12025 or SAP1_RS14805 or SAP1_RS14810 or SAP1_RS18960 or SAP1_RS12450 or SAP1_RS29905 or SAP1_RS18985 or SAP1_RS12445 or SAP1_RS15360 or SAP1_RS12025 or SAP1_RS00960.
- H+ + 3-oxo-cis-dodec-5-enoyl-[acyl-carrier protein] + NADPH <-> (R)-3-hydroxy-cis-dodec-5-enoyl-[acyl-carrier protein] + NADP+ in the cytoplasm. 3-oxoacyl-[acyl-carrier-protein] reductase (n-C12:1) (EC 1.1.1.100), encoded by SAP1_RS18925 or SAP1_RS36100 or SAP1_RS10165 or SAP1_RS31685 or SAP1_RS33310 or SAP1_RS34140 or SAP1_RS18390 or SAP1_RS31985 or SAP1_RS34650 or SAP1_RS12505 or SAP1_RS18925 or SAP1_RS36100 or SAP1_RS32025 or SAP1_RS10165 or SAP1_RS13080 or SAP1_RS33310 or SAP1_RS34140 or SAP1_RS30350 or SAP1_RS12505 or SAP1_RS33175 or SAP1_RS37075 or SAP1_RS05195 or SAP1_RS10165.
- (R)-3-hydroxy-cis-dodec-5-enoyl-[acyl-carrier protein] -> trans-3-cis-5-dodecenoyl-[acyl-carrier protein] + H2O in the cytoplasm. 3-hydroxyacyl-[acyl-carrier-protein] dehydratase (n-C12:1) (EC 4.2.1.61), no gene assigned.
- trans-3-cis-5-dodecenoyl-[acyl-carrier protein] + H+ + NADH -> NAD+ + cis-dodec-5-enoyl-[acyl-carrier protein] (n-C12:1) in the cytoplasm. enoyl-[acyl-carrier-protein] reductase (NADH) (n-C12:1) (EC 1.3.1.9), encoded by SAP1_RS12040 or SAP1_RS33315.
- cis-dodec-5-enoyl-[acyl-carrier protein] (n-C12:1) + Malonyl-[acyl-carrier protein] + H+ -> CO2 + acyl carrier protein + 3-oxo-cis-myristol-7-eoyl-[acyl-carrier protein] in the cytoplasm. 3-oxoacyl-[acyl-carrier-protein] synthase (n-C14:1) (EC 2.3.1.41), encoded by SAP1_RS14805 or SAP1_RS12450 or SAP1_RS29905 or SAP1_RS18985 or SAP1_RS15360 or SAP1_RS12025 or SAP1_RS14805 or SAP1_RS14810 or SAP1_RS18960 or SAP1_RS12450 or SAP1_RS29905 or SAP1_RS18985 or SAP1_RS12445 or SAP1_RS15360 or SAP1_RS12025 or SAP1_RS00960.
- H+ + 3-oxo-cis-myristol-7-eoyl-[acyl-carrier protein] + NADPH <-> (R)-3-hydroxy-cis-myristol-7-eoyl-[acyl-carrier protein] + NADP+ in the cytoplasm. 3-oxoacyl-[acyl-carrier-protein] reductase (n-C14:1) (EC 1.1.1.100), encoded by SAP1_RS18925 or SAP1_RS36100 or SAP1_RS10165 or SAP1_RS31685 or SAP1_RS33310 or SAP1_RS34140 or SAP1_RS18390 or SAP1_RS31985 or SAP1_RS34650 or SAP1_RS12505 or SAP1_RS18925 or SAP1_RS36100 or SAP1_RS32025 or SAP1_RS10165 or SAP1_RS13080 or SAP1_RS33310 or SAP1_RS34140 or SAP1_RS30350 or SAP1_RS12505 or SAP1_RS33175 or SAP1_RS37075 or SAP1_RS05195 or SAP1_RS10165.
- (R)-3-hydroxy-cis-myristol-7-eoyl-[acyl-carrier protein] -> H2O + trans-3-cis-7-myristoleoyl-[acyl-carrier protein] in the cytoplasm. 3-hydroxyacyl-[acyl-carrier-protein] dehydratase (n-C14:1) (EC 4.2.1.61), no gene assigned.
- NADH + H+ + trans-3-cis-7-myristoleoyl-[acyl-carrier protein] -> NAD+ + cis-tetradec-7-enoyl-[acyl-carrier protein] (n-C14:1) in the cytoplasm. enoyl-[acyl-carrier-protein] reductase (NADH) (n-C14:1) (EC 1.3.1.9), encoded by SAP1_RS12040 or SAP1_RS33315.
- cis-tetradec-7-enoyl-[acyl-carrier protein] (n-C14:1) + Malonyl-[acyl-carrier protein] + H+ -> 3-oxo-cis-palm-9-eoyl-[acyl-carrier protein] + acyl carrier protein + CO2 in the cytoplasm. 3-oxoacyl-[acyl-carrier-protein] synthase (n-C16:1) (EC 2.3.1.41), encoded by SAP1_RS14805 or SAP1_RS12450 or SAP1_RS29905 or SAP1_RS18985 or SAP1_RS15360 or SAP1_RS12025 or SAP1_RS14805 or SAP1_RS14810 or SAP1_RS18960 or SAP1_RS12450 or SAP1_RS29905 or SAP1_RS18985 or SAP1_RS12445 or SAP1_RS15360 or SAP1_RS12025 or SAP1_RS00960.
- NADPH + H+ + 3-oxo-cis-palm-9-eoyl-[acyl-carrier protein] <-> NADP+ + (R)-3-hydroxy-cis-palm-9-eoyl-[acyl-carrier protein] in the cytoplasm. 3-oxoacyl-[acyl-carrier-protein] reductase (n-C16:1) (EC 1.1.1.100), encoded by SAP1_RS18925 or SAP1_RS36100 or SAP1_RS10165 or SAP1_RS31685 or SAP1_RS33310 or SAP1_RS34140 or SAP1_RS18390 or SAP1_RS31985 or SAP1_RS34650 or SAP1_RS12505 or SAP1_RS18925 or SAP1_RS36100 or SAP1_RS32025 or SAP1_RS10165 or SAP1_RS13080 or SAP1_RS33310 or SAP1_RS34140 or SAP1_RS30350 or SAP1_RS12505 or SAP1_RS33175 or SAP1_RS37075 or SAP1_RS05195 or SAP1_RS10165.
- (R)-3-hydroxy-cis-palm-9-eoyl-[acyl-carrier protein] -> trans-3-cis-9-palmitoleoyl-[acyl-carrier protein] + H2O in the cytoplasm. 3-hydroxyacyl-[acyl-carrier-protein] dehydratase (n-C16:1) (EC 4.2.1.61), no gene assigned.
- trans-3-cis-9-palmitoleoyl-[acyl-carrier protein] + NADH + H+ -> NAD+ + cis-hexadec-9-enoyl-[acyl-carrier protein] (n-C16:1) in the cytoplasm. enoyl-[acyl-carrier-protein] reductase (NADH) (n-C16:1) (EC 1.3.1.9), encoded by SAP1_RS12040 or SAP1_RS33315.
- cis-hexadec-9-enoyl-[acyl-carrier protein] (n-C16:1) + Malonyl-[acyl-carrier protein] + H+ -> 3-oxo-cis-vacc-11-enoyl-[acyl-carrier protein] + acyl carrier protein + CO2 in the cytoplasm. 3-oxoacyl-[acyl-carrier-protein] synthase (n-C18:1) (EC 2.3.1.179), encoded by SAP1_RS14805 or SAP1_RS12450 or SAP1_RS29905 or SAP1_RS18985 or SAP1_RS15360 or SAP1_RS12025 or SAP1_RS14805 or SAP1_RS14810 or SAP1_RS18960 or SAP1_RS12450 or SAP1_RS29905 or SAP1_RS18985 or SAP1_RS12445 or SAP1_RS15360 or SAP1_RS12025 or SAP1_RS00960.
- NADPH + 3-oxo-cis-vacc-11-enoyl-[acyl-carrier protein] + H+ <-> (R)-3-hydroxy-cis-vacc-11-enoyl-[acyl-carrier protein] + NADP+ in the cytoplasm. 3-oxoacyl-[acyl-carrier-protein] reductase (n-C18:1) (EC 1.1.1.100), encoded by SAP1_RS18925 or SAP1_RS36100 or SAP1_RS10165 or SAP1_RS31685 or SAP1_RS33310 or SAP1_RS34140 or SAP1_RS18390 or SAP1_RS31985 or SAP1_RS34650 or SAP1_RS12505 or SAP1_RS18925 or SAP1_RS36100 or SAP1_RS32025 or SAP1_RS10165 or SAP1_RS13080 or SAP1_RS33310 or SAP1_RS34140 or SAP1_RS30350 or SAP1_RS12505 or SAP1_RS33175 or SAP1_RS37075 or SAP1_RS05195 or SAP1_RS10165.
- trans-3-cis-9-palmitoleoyl-[acyl-carrier protein] + H+ + NADPH -> cis-hexadec-9-enoyl-[acyl-carrier protein] (n-C16:1) + NADP+ in the cytoplasm. enoyl-[acyl-carrier-protein] reductase (NADPH) (n-C16:1) (EC 1.3.1.10), encoded by SAP1_RS12040 or SAP1_RS33315.
- trans-3-cis-7-myristoleoyl-[acyl-carrier protein] + H+ + NADPH -> NADP+ + cis-tetradec-7-enoyl-[acyl-carrier protein] (n-C14:1) in the cytoplasm. enoyl-[acyl-carrier-protein] reductase (NADPH) (n-C14:1) (EC 1.3.1.10), encoded by SAP1_RS12040 or SAP1_RS33315.
- trans-3-cis-5-dodecenoyl-[acyl-carrier protein] + H+ + NADPH -> NADP+ + cis-dodec-5-enoyl-[acyl-carrier protein] (n-C12:1) in the cytoplasm. enoyl-[acyl-carrier-protein] reductase (NADPH) (n-C12:1) (EC 1.3.1.10), encoded by SAP1_RS12040 or SAP1_RS33315.
- trans-Oct-2-enoyl-[acyl-carrier protein] + H+ + NADPH -> Octanoyl-ACP (n-C8:0ACP) + NADP+ in the cytoplasm. enoyl-[acyl-carrier-protein] reductase (NADPH) (n-C8:0) (EC 2.3.1.86), encoded by SAP1_RS12040 or SAP1_RS33315.
- NADPH + H+ + trans-Hex-2-enoyl-[acyl-carrier protein] -> Hexanoyl-ACP (n-C6:0ACP) + NADP+ in the cytoplasm. enoyl-[acyl-carrier-protein] reductase (NADPH) (n-C6:0) (EC 2.3.1.86), encoded by SAP1_RS12040 or SAP1_RS33315.
- NADPH + H+ + But-2-enoyl-[acyl-carrier protein] -> Butyryl-ACP (n-C4:0ACP) + NADP+ in the cytoplasm. enoyl-[acyl-carrier-protein] reductase (NADPH) (n-C4:0) (EC 2.3.1.86), encoded by SAP1_RS12040 or SAP1_RS33315.
- trans-isooctadec-2-enoyl-[acyl-carrier protein] + H+ + NADH -> Isooctadecanoyl-ACP (iso-C18:0ACP) + NAD+ in the cytoplasm. enoyl-[acyl-carrier-protein] reductase (NADH) (iso-C18:0), encoded by SAP1_RS12040 or SAP1_RS33315.
- trans-isooctadec-2-enoyl-[acyl-carrier protein] + H+ + NADPH -> Isooctadecanoyl-ACP (iso-C18:0ACP) + NADP+ in the cytoplasm. enoyl-[acyl-carrier-protein] reductase (NADPH) (iso-C18:0), encoded by SAP1_RS12040 or SAP1_RS33315.
- D-Glucosamine 1-phosphate + Acetyl-CoA -> N-Acetyl-D-glucosamine 1-phosphate + H+ + CoA in the cytoplasm. glucosamine-1-phosphate N-acetyltransferase (EC 2.3.1.157, 2.3.1.4), encoded by SAP1_RS18465.
- UTP + N-Acetyl-D-glucosamine 1-phosphate + H+ -> UDP-N-acetyl-D-glucosamine + Diphosphate in the cytoplasm. UDP-N-acetylglucosamine diphosphorylase (EC 2.7.7.23), encoded by SAP1_RS18465.
- UDP-N-acetyl-D-glucosamine <-> UDP-N-acetyl-D-mannosamine in the cytoplasm. UDP-N-acetylglucosamine 2-epimerase (EC 5.1.3.14), no gene assigned.
- UDP-N-acetyl-D-mannosamine + H2O + 2 NAD+ -> 2 NADH + UDP-N-acetyl-D-mannosaminouronate + 3 H+ in the cytoplasm. UDP-N-acetyl-D-mannosamine oxidoreductase (EC 1.1.1.336), encoded by SAP1_RS23125 or SAP1_RS25880.
- Phosphoenolpyruvate + UDP-N-acetyl-D-glucosamine -> Phosphate + UDP-N-acetyl-3-O-(1-carboxyvinyl)-D-glucosamine in the cytoplasm. UDP-N-acetylglucosamine 1-carboxyvinyltransferase (EC 2.5.1.7), encoded by SAP1_RS11875 or SAP1_RS26520.
- NADPH + H+ + UDP-N-acetyl-3-O-(1-carboxyvinyl)-D-glucosamine -> UDP-N-acetylmuramate + NADP+ in the cytoplasm. UDP-N-acetylenolpyruvoylglucosamine reductase (EC 1.3.1.98), encoded by SAP1_RS25400.
- L-Alanine + ATP + UDP-N-acetylmuramate -> Phosphate + UDP-N-acetylmuramoyl-L-alanine + ADP + H+ in the cytoplasm. UDP-N-acetylmuramoyl-L-alanine synthetase (EC 6.3.2.8), encoded by SAP1_RS11605.
- D-Glutamate + UDP-N-acetylmuramoyl-L-alanine + ATP -> UDP-N-acetylmuramoyl-L-alanyl-D-glutamate + H+ + Phosphate + ADP in the cytoplasm. UDP-N-acetylmuramoyl-L-alanyl-D-glutamate synthetase (EC 6.3.2.9), encoded by SAP1_RS31590.
- meso-2,6-Diaminoheptanedioate + UDP-N-acetylmuramoyl-L-alanyl-D-glutamate + ATP -> Phosphate + UDP-N-acetylmuramoyl-L-alanyl-D-gamma-glutamyl-meso-2,6-diaminopimelate + ADP + H+ in the cytoplasm. UDP-N-acetylmuramoyl-L-alanyl-D-glutamyl-meso-2,6-diaminopimelate synthetase (EC 6.3.2.13), encoded by SAP1_RS31575.
- D-Glucose 1-phosphate + H+ + UTP -> UDPglucose + Diphosphate in the cytoplasm. UTP-glucose-1-phosphate uridylyltransferase (irreversible) (EC 2.7.7.64, 2.7.7.9), encoded by SAP1_RS19035.
- UDPglucose + 2 NAD+ + H2O -> 2 NADH + 3 H+ + UDP-D-glucuronate in the cytoplasm. UDPglucose 6-dehydrogenase (EC 1.1.1.22), encoded by SAP1_RS25990.
- L-Glutamine + D-Fructose 6-phosphate -> L-Glutamate + D-Glucosamine 6-phosphate in the cytoplasm. glutamine-fructose-6-phosphate transaminase (EC 2.6.1.16), encoded by SAP1_RS25690 or SAP1_RS27240.
- D-Glucosamine 1-phosphate <-> D-Glucosamine 6-phosphate in the cytoplasm. phosphoglucosamine mutase (EC 5.4.2.10), encoded by SAP1_RS25670.
- D-Glutamate <-> L-Glutamate in the cytoplasm. glutamate racemase (EC 5.1.1.3), encoded by SAP1_RS07620.
- GTP + D-Mannose 1-phosphate + H+ -> Diphosphate + GDP-D-mannose in the cytoplasm. mannose-1-phosphate guanylyltransferase (EC 2.7.7.13), encoded by SAP1_RS26050 or SAP1_RS35945 or SAP1_RS05585.
- 1D-myo-Inositol 1-phosphate + H2O -> myo-Inositol + Phosphate in the cytoplasm. myo-inositol 1-phosphatase (EC 3.1.3.25), encoded by SAP1_RS12600.
- dTDPglucose -> dTDP-4-dehydro-6-deoxy-D-glucose + H2O in the cytoplasm. dTDPglucose 4,6-dehydratase (EC 4.2.1.46), encoded by SAP1_RS02285 or SAP1_RS05250.
- H2O + Undecaprenyl diphosphate -> Phosphate + H+ + Undecaprenyl phosphate in the cytoplasm. undecaprenyl-diphosphatase, encoded by SAP1_RS36165 or SAP1_RS07090.
- Decanoyl-CoA (n-C10:0CoA) + H2O -> Decanoate (n-C10:0) + CoA + H+ in the cytoplasm. fatty-acid-CoA thioesterase (decanoate) (EC 3.1.2.2), encoded by SAP1_RS08380 or SAP1_RS27320.
- Decanoate (n-C10:0) + CoA + ATP -> Decanoyl-CoA (n-C10:0CoA) + AMP + Diphosphate in the cytoplasm. fatty-acid-CoA ligase (decanoate), encoded by SAP1_RS02390 or SAP1_RS20040 or SAP1_RS29605 or SAP1_RS04765 or SAP1_RS19745 or SAP1_RS11965 or SAP1_RS06795 or SAP1_RS06800 or SAP1_RS19925 or SAP1_RS21830 or SAP1_RS07230 or SAP1_RS12105 or SAP1_RS08530 or SAP1_RS10715 or SAP1_RS03535 or SAP1_RS16410 or SAP1_RS34065 or SAP1_RS06400 or SAP1_RS16615 or SAP1_RS06040 or SAP1_RS09780 or SAP1_RS28785 or SAP1_RS31335 or SAP1_RS24945 or SAP1_RS20040 or SAP1_RS06040 or SAP1_RS09780 or SAP1_RS28785 or SAP1_RS31335 or SAP1_RS24945 or SAP1_RS02390 or SAP1_RS20040 or SAP1_RS19745 or SAP1_RS11965 or SAP1_RS06795 or SAP1_RS06800 or SAP1_RS07230 or SAP1_RS08530 or SAP1_RS10715 or SAP1_RS03535 or SAP1_RS34065 or SAP1_RS02390 or SAP1_RS20040 or SAP1_RS29605 or SAP1_RS23835 or SAP1_RS19745 or SAP1_RS11965 or SAP1_RS06795 or SAP1_RS19925 or SAP1_RS07230 or SAP1_RS12105 or SAP1_RS08530 or SAP1_RS10715 or SAP1_RS03535 or SAP1_RS34065 or SAP1_RS06400 or SAP1_RS02390 or SAP1_RS20040 or SAP1_RS29605 or SAP1_RS19745 or SAP1_RS11965 or SAP1_RS06795 or SAP1_RS06800 or SAP1_RS19925 or SAP1_RS21830 or SAP1_RS07230 or SAP1_RS12105 or SAP1_RS10720 or SAP1_RS08530 or SAP1_RS10715 or SAP1_RS03535 or SAP1_RS34065 or SAP1_RS06400.
- H2O + Dodecanoyl-CoA (n-C12:0CoA) -> Dodecanoate (n-C12:0) + H+ + CoA in the cytoplasm. fatty-acid-CoA thioesterase (dodecanoate) (EC 3.1.2.2), encoded by SAP1_RS08380 or SAP1_RS27320.
- CoA + Dodecanoate (n-C12:0) + ATP -> Diphosphate + Dodecanoyl-CoA (n-C12:0CoA) + AMP in the cytoplasm. fatty-acid-CoA ligase (dodecanoate), encoded by SAP1_RS02390 or SAP1_RS20040 or SAP1_RS29605 or SAP1_RS04765 or SAP1_RS19745 or SAP1_RS11965 or SAP1_RS06795 or SAP1_RS06800 or SAP1_RS19925 or SAP1_RS21830 or SAP1_RS07230 or SAP1_RS12105 or SAP1_RS08530 or SAP1_RS10715 or SAP1_RS03535 or SAP1_RS16410 or SAP1_RS34065 or SAP1_RS06400 or SAP1_RS16615 or SAP1_RS06040 or SAP1_RS09780 or SAP1_RS28785 or SAP1_RS31335 or SAP1_RS24945 or SAP1_RS20040 or SAP1_RS06040 or SAP1_RS09780 or SAP1_RS28785 or SAP1_RS31335 or SAP1_RS24945 or SAP1_RS02390 or SAP1_RS20040 or SAP1_RS19745 or SAP1_RS11965 or SAP1_RS06795 or SAP1_RS06800 or SAP1_RS07230 or SAP1_RS08530 or SAP1_RS10715 or SAP1_RS03535 or SAP1_RS34065 or SAP1_RS02390 or SAP1_RS20040 or SAP1_RS29605 or SAP1_RS23835 or SAP1_RS19745 or SAP1_RS11965 or SAP1_RS06795 or SAP1_RS19925 or SAP1_RS07230 or SAP1_RS12105 or SAP1_RS08530 or SAP1_RS10715 or SAP1_RS03535 or SAP1_RS34065 or SAP1_RS06400 or SAP1_RS02390 or SAP1_RS20040 or SAP1_RS29605 or SAP1_RS19745 or SAP1_RS11965 or SAP1_RS06795 or SAP1_RS06800 or SAP1_RS19925 or SAP1_RS21830 or SAP1_RS07230 or SAP1_RS12105 or SAP1_RS10720 or SAP1_RS08530 or SAP1_RS10715 or SAP1_RS03535 or SAP1_RS34065 or SAP1_RS06400.
- Tetradecanoyl-CoA (n-C14:0CoA) + H2O -> tetradecanoate (n-C14:0) + H+ + CoA in the cytoplasm. fatty-acid-CoA thioesterase (tetradecanoate) (EC 3.1.2.2), encoded by SAP1_RS08380 or SAP1_RS27320.
- CoA + ATP + tetradecanoate (n-C14:0) -> Diphosphate + Tetradecanoyl-CoA (n-C14:0CoA) + AMP in the cytoplasm. fatty-acid-CoA ligase (tetradecanoate), encoded by SAP1_RS02390 or SAP1_RS20040 or SAP1_RS29605 or SAP1_RS04765 or SAP1_RS19745 or SAP1_RS11965 or SAP1_RS06795 or SAP1_RS06800 or SAP1_RS19925 or SAP1_RS21830 or SAP1_RS07230 or SAP1_RS12105 or SAP1_RS08530 or SAP1_RS10715 or SAP1_RS03535 or SAP1_RS16410 or SAP1_RS34065 or SAP1_RS06400 or SAP1_RS16615 or SAP1_RS06040 or SAP1_RS09780 or SAP1_RS28785 or SAP1_RS31335 or SAP1_RS24945 or SAP1_RS20040 or SAP1_RS06040 or SAP1_RS09780 or SAP1_RS28785 or SAP1_RS31335 or SAP1_RS24945 or SAP1_RS02390 or SAP1_RS20040 or SAP1_RS19745 or SAP1_RS11965 or SAP1_RS06795 or SAP1_RS06800 or SAP1_RS07230 or SAP1_RS08530 or SAP1_RS10715 or SAP1_RS03535 or SAP1_RS34065 or SAP1_RS02390 or SAP1_RS20040 or SAP1_RS29605 or SAP1_RS23835 or SAP1_RS19745 or SAP1_RS11965 or SAP1_RS06795 or SAP1_RS19925 or SAP1_RS07230 or SAP1_RS12105 or SAP1_RS08530 or SAP1_RS10715 or SAP1_RS03535 or SAP1_RS34065 or SAP1_RS06400 or SAP1_RS02390 or SAP1_RS20040 or SAP1_RS29605 or SAP1_RS19745 or SAP1_RS11965 or SAP1_RS06795 or SAP1_RS06800 or SAP1_RS19925 or SAP1_RS21830 or SAP1_RS07230 or SAP1_RS12105 or SAP1_RS10720 or SAP1_RS08530 or SAP1_RS10715 or SAP1_RS03535 or SAP1_RS34065 or SAP1_RS06400.
- Tetradecenoyl-CoA (n-C14:1CoA) + H2O -> tetradecenoate (n-C14:1) + CoA + H+ in the cytoplasm. fatty-acid-CoA thioesterase (tetradecenoate), encoded by SAP1_RS08380 or SAP1_RS27320.
- CoA + ATP + tetradecenoate (n-C14:1) -> Diphosphate + Tetradecenoyl-CoA (n-C14:1CoA) + AMP in the cytoplasm. fatty-acid-CoA ligase (tetradecenoate) (EC 6.2.1.3), encoded by SAP1_RS02390 or SAP1_RS20040 or SAP1_RS29605 or SAP1_RS04765 or SAP1_RS19745 or SAP1_RS11965 or SAP1_RS06795 or SAP1_RS06800 or SAP1_RS19925 or SAP1_RS21830 or SAP1_RS07230 or SAP1_RS12105 or SAP1_RS08530 or SAP1_RS10715 or SAP1_RS03535 or SAP1_RS16410 or SAP1_RS34065 or SAP1_RS06400 or SAP1_RS16615 or SAP1_RS06040 or SAP1_RS09780 or SAP1_RS28785 or SAP1_RS31335 or SAP1_RS24945 or SAP1_RS20040 or SAP1_RS06040 or SAP1_RS09780 or SAP1_RS28785 or SAP1_RS31335 or SAP1_RS24945 or SAP1_RS02390 or SAP1_RS20040 or SAP1_RS19745 or SAP1_RS11965 or SAP1_RS06795 or SAP1_RS06800 or SAP1_RS07230 or SAP1_RS08530 or SAP1_RS10715 or SAP1_RS03535 or SAP1_RS34065 or SAP1_RS02390 or SAP1_RS20040 or SAP1_RS29605 or SAP1_RS23835 or SAP1_RS19745 or SAP1_RS11965 or SAP1_RS06795 or SAP1_RS19925 or SAP1_RS07230 or SAP1_RS12105 or SAP1_RS08530 or SAP1_RS10715 or SAP1_RS03535 or SAP1_RS34065 or SAP1_RS06400 or SAP1_RS02390 or SAP1_RS20040 or SAP1_RS29605 or SAP1_RS19745 or SAP1_RS11965 or SAP1_RS06795 or SAP1_RS06800 or SAP1_RS19925 or SAP1_RS21830 or SAP1_RS07230 or SAP1_RS12105 or SAP1_RS10720 or SAP1_RS08530 or SAP1_RS10715 or SAP1_RS03535 or SAP1_RS34065 or SAP1_RS06400.
- Palmitoyl-CoA (n-C16:0CoA) + H2O -> H+ + Hexadecanoate (n-C16:0) + CoA in the cytoplasm. fatty-acid-CoA thioesterase (hexadecanoate) (EC 3.1.2.2, 3.1.2.22), encoded by SAP1_RS08380 or SAP1_RS27320.
- CoA + ATP + Hexadecanoate (n-C16:0) -> Diphosphate + Palmitoyl-CoA (n-C16:0CoA) + AMP in the cytoplasm. fatty-acid-CoA ligase (hexadecanoate) (EC 6.2.1.3), encoded by SAP1_RS02390 or SAP1_RS20040 or SAP1_RS29605 or SAP1_RS04765 or SAP1_RS19745 or SAP1_RS11965 or SAP1_RS06795 or SAP1_RS06800 or SAP1_RS19925 or SAP1_RS21830 or SAP1_RS07230 or SAP1_RS12105 or SAP1_RS08530 or SAP1_RS10715 or SAP1_RS03535 or SAP1_RS16410 or SAP1_RS34065 or SAP1_RS06400 or SAP1_RS16615 or SAP1_RS06040 or SAP1_RS09780 or SAP1_RS28785 or SAP1_RS31335 or SAP1_RS24945 or SAP1_RS20040 or SAP1_RS06040 or SAP1_RS09780 or SAP1_RS28785 or SAP1_RS31335 or SAP1_RS24945 or SAP1_RS02390 or SAP1_RS20040 or SAP1_RS19745 or SAP1_RS11965 or SAP1_RS06795 or SAP1_RS06800 or SAP1_RS07230 or SAP1_RS08530 or SAP1_RS10715 or SAP1_RS03535 or SAP1_RS34065 or SAP1_RS02390 or SAP1_RS20040 or SAP1_RS29605 or SAP1_RS23835 or SAP1_RS19745 or SAP1_RS11965 or SAP1_RS06795 or SAP1_RS19925 or SAP1_RS07230 or SAP1_RS12105 or SAP1_RS08530 or SAP1_RS10715 or SAP1_RS03535 or SAP1_RS34065 or SAP1_RS06400 or SAP1_RS02390 or SAP1_RS20040 or SAP1_RS29605 or SAP1_RS19745 or SAP1_RS11965 or SAP1_RS06795 or SAP1_RS06800 or SAP1_RS19925 or SAP1_RS21830 or SAP1_RS07230 or SAP1_RS12105 or SAP1_RS10720 or SAP1_RS08530 or SAP1_RS10715 or SAP1_RS03535 or SAP1_RS34065 or SAP1_RS06400.
- Hexadecenoyl-CoA (n-C16:1CoA) + H2O -> Hexadecenoate (n-C16:1) + CoA + H+ in the cytoplasm. fatty-acid-CoA thioesterase (hexadecenoate), encoded by SAP1_RS08380 or SAP1_RS27320.
- Hexadecenoate (n-C16:1) + CoA + ATP -> Hexadecenoyl-CoA (n-C16:1CoA) + Diphosphate + AMP in the cytoplasm. fatty-acid-CoA ligase (hexadecenoate), encoded by SAP1_RS02390 or SAP1_RS20040 or SAP1_RS29605 or SAP1_RS04765 or SAP1_RS19745 or SAP1_RS11965 or SAP1_RS06795 or SAP1_RS06800 or SAP1_RS19925 or SAP1_RS21830 or SAP1_RS07230 or SAP1_RS12105 or SAP1_RS08530 or SAP1_RS10715 or SAP1_RS03535 or SAP1_RS16410 or SAP1_RS34065 or SAP1_RS06400 or SAP1_RS16615 or SAP1_RS06040 or SAP1_RS09780 or SAP1_RS28785 or SAP1_RS31335 or SAP1_RS24945 or SAP1_RS20040 or SAP1_RS06040 or SAP1_RS09780 or SAP1_RS28785 or SAP1_RS31335 or SAP1_RS24945 or SAP1_RS02390 or SAP1_RS20040 or SAP1_RS19745 or SAP1_RS11965 or SAP1_RS06795 or SAP1_RS06800 or SAP1_RS07230 or SAP1_RS08530 or SAP1_RS10715 or SAP1_RS03535 or SAP1_RS34065 or SAP1_RS02390 or SAP1_RS20040 or SAP1_RS29605 or SAP1_RS23835 or SAP1_RS19745 or SAP1_RS11965 or SAP1_RS06795 or SAP1_RS19925 or SAP1_RS07230 or SAP1_RS12105 or SAP1_RS08530 or SAP1_RS10715 or SAP1_RS03535 or SAP1_RS34065 or SAP1_RS06400 or SAP1_RS02390 or SAP1_RS20040 or SAP1_RS29605 or SAP1_RS19745 or SAP1_RS11965 or SAP1_RS06795 or SAP1_RS06800 or SAP1_RS19925 or SAP1_RS21830 or SAP1_RS07230 or SAP1_RS12105 or SAP1_RS10720 or SAP1_RS08530 or SAP1_RS10715 or SAP1_RS03535 or SAP1_RS34065 or SAP1_RS06400.
- H2O + Stearoyl-CoA (n-C18:0CoA) -> octadecanoate (n-C18:0) + H+ + CoA in the cytoplasm. fatty-acid-CoA thioesterase (octadecanoate) (EC 3.1.2.2), encoded by SAP1_RS08380 or SAP1_RS27320.
- octadecanoate (n-C18:0) + CoA + ATP -> Stearoyl-CoA (n-C18:0CoA) + AMP + Diphosphate in the cytoplasm. fatty-acid-CoA ligase (octadecanoate) (EC 6.2.1.3), encoded by SAP1_RS02390 or SAP1_RS20040 or SAP1_RS29605 or SAP1_RS04765 or SAP1_RS19745 or SAP1_RS11965 or SAP1_RS06795 or SAP1_RS06800 or SAP1_RS19925 or SAP1_RS21830 or SAP1_RS07230 or SAP1_RS12105 or SAP1_RS08530 or SAP1_RS10715 or SAP1_RS03535 or SAP1_RS16410 or SAP1_RS34065 or SAP1_RS06400 or SAP1_RS16615 or SAP1_RS06040 or SAP1_RS09780 or SAP1_RS28785 or SAP1_RS31335 or SAP1_RS24945 or SAP1_RS20040 or SAP1_RS06040 or SAP1_RS09780 or SAP1_RS28785 or SAP1_RS31335 or SAP1_RS24945 or SAP1_RS02390 or SAP1_RS20040 or SAP1_RS19745 or SAP1_RS11965 or SAP1_RS06795 or SAP1_RS06800 or SAP1_RS07230 or SAP1_RS08530 or SAP1_RS10715 or SAP1_RS03535 or SAP1_RS34065 or SAP1_RS02390 or SAP1_RS20040 or SAP1_RS29605 or SAP1_RS23835 or SAP1_RS19745 or SAP1_RS11965 or SAP1_RS06795 or SAP1_RS19925 or SAP1_RS07230 or SAP1_RS12105 or SAP1_RS08530 or SAP1_RS10715 or SAP1_RS03535 or SAP1_RS34065 or SAP1_RS06400 or SAP1_RS02390 or SAP1_RS20040 or SAP1_RS29605 or SAP1_RS19745 or SAP1_RS11965 or SAP1_RS06795 or SAP1_RS06800 or SAP1_RS19925 or SAP1_RS21830 or SAP1_RS07230 or SAP1_RS12105 or SAP1_RS10720 or SAP1_RS08530 or SAP1_RS10715 or SAP1_RS03535 or SAP1_RS34065 or SAP1_RS06400.
- Octadecenoyl-CoA (n-C18:1CoA) + H2O -> CoA + octadecenoate (n-C18:1) + H+ in the cytoplasm. fatty-acid-CoA thioesterase (octadecenoate), encoded by SAP1_RS08380 or SAP1_RS27320.
- CoA + ATP + octadecenoate (n-C18:1) -> Octadecenoyl-CoA (n-C18:1CoA) + Diphosphate + AMP in the cytoplasm. fatty-acid-CoA ligase (octadecenoate), encoded by SAP1_RS02390 or SAP1_RS20040 or SAP1_RS29605 or SAP1_RS04765 or SAP1_RS19745 or SAP1_RS11965 or SAP1_RS06795 or SAP1_RS06800 or SAP1_RS19925 or SAP1_RS21830 or SAP1_RS07230 or SAP1_RS12105 or SAP1_RS08530 or SAP1_RS10715 or SAP1_RS03535 or SAP1_RS16410 or SAP1_RS34065 or SAP1_RS06400 or SAP1_RS16615 or SAP1_RS06040 or SAP1_RS09780 or SAP1_RS28785 or SAP1_RS31335 or SAP1_RS24945 or SAP1_RS20040 or SAP1_RS06040 or SAP1_RS09780 or SAP1_RS28785 or SAP1_RS31335 or SAP1_RS24945 or SAP1_RS02390 or SAP1_RS20040 or SAP1_RS19745 or SAP1_RS11965 or SAP1_RS06795 or SAP1_RS06800 or SAP1_RS07230 or SAP1_RS08530 or SAP1_RS10715 or SAP1_RS03535 or SAP1_RS34065 or SAP1_RS02390 or SAP1_RS20040 or SAP1_RS29605 or SAP1_RS23835 or SAP1_RS19745 or SAP1_RS11965 or SAP1_RS06795 or SAP1_RS19925 or SAP1_RS07230 or SAP1_RS12105 or SAP1_RS08530 or SAP1_RS10715 or SAP1_RS03535 or SAP1_RS34065 or SAP1_RS06400 or SAP1_RS02390 or SAP1_RS20040 or SAP1_RS29605 or SAP1_RS19745 or SAP1_RS11965 or SAP1_RS06795 or SAP1_RS06800 or SAP1_RS19925 or SAP1_RS21830 or SAP1_RS07230 or SAP1_RS12105 or SAP1_RS10720 or SAP1_RS08530 or SAP1_RS10715 or SAP1_RS03535 or SAP1_RS34065 or SAP1_RS06400.
- H2O + Hexanoyl-CoA (n-C6:0CoA) -> Hexanoate (n-C6:0) + H+ + CoA in the cytoplasm. fatty-acid-CoA thioesterase (hexanoate), encoded by SAP1_RS08380 or SAP1_RS27320.
- Hexanoate (n-C6:0) + CoA + ATP -> Diphosphate + Hexanoyl-CoA (n-C6:0CoA) + AMP in the cytoplasm. fatty-acid-CoA ligase (hexanoate), encoded by SAP1_RS02390 or SAP1_RS20040 or SAP1_RS29605 or SAP1_RS04765 or SAP1_RS19745 or SAP1_RS11965 or SAP1_RS06795 or SAP1_RS06800 or SAP1_RS19925 or SAP1_RS21830 or SAP1_RS07230 or SAP1_RS12105 or SAP1_RS08530 or SAP1_RS10715 or SAP1_RS03535 or SAP1_RS16410 or SAP1_RS34065 or SAP1_RS06400 or SAP1_RS16615 or SAP1_RS06040 or SAP1_RS09780 or SAP1_RS28785 or SAP1_RS31335 or SAP1_RS24945 or SAP1_RS20040 or SAP1_RS06040 or SAP1_RS09780 or SAP1_RS28785 or SAP1_RS31335 or SAP1_RS24945 or SAP1_RS02390 or SAP1_RS20040 or SAP1_RS19745 or SAP1_RS11965 or SAP1_RS06795 or SAP1_RS06800 or SAP1_RS07230 or SAP1_RS08530 or SAP1_RS10715 or SAP1_RS03535 or SAP1_RS34065 or SAP1_RS02390 or SAP1_RS20040 or SAP1_RS29605 or SAP1_RS23835 or SAP1_RS19745 or SAP1_RS11965 or SAP1_RS06795 or SAP1_RS19925 or SAP1_RS07230 or SAP1_RS12105 or SAP1_RS08530 or SAP1_RS10715 or SAP1_RS03535 or SAP1_RS34065 or SAP1_RS06400 or SAP1_RS02390 or SAP1_RS20040 or SAP1_RS29605 or SAP1_RS19745 or SAP1_RS11965 or SAP1_RS06795 or SAP1_RS06800 or SAP1_RS19925 or SAP1_RS21830 or SAP1_RS07230 or SAP1_RS12105 or SAP1_RS10720 or SAP1_RS08530 or SAP1_RS10715 or SAP1_RS03535 or SAP1_RS34065 or SAP1_RS06400.
- Octanoyl-CoA (n-C8:0CoA) + H2O -> octanoate (n-C8:0) + H+ + CoA in the cytoplasm. fatty-acid-CoA thioesterase (octanoate), encoded by SAP1_RS08380 or SAP1_RS27320.
- CoA + octanoate (n-C8:0) + ATP -> Diphosphate + AMP + Octanoyl-CoA (n-C8:0CoA) in the cytoplasm. fatty-acid-CoA ligase (octanoate) (EC 6.2.1.3), encoded by SAP1_RS02390 or SAP1_RS20040 or SAP1_RS29605 or SAP1_RS04765 or SAP1_RS19745 or SAP1_RS11965 or SAP1_RS06795 or SAP1_RS06800 or SAP1_RS19925 or SAP1_RS21830 or SAP1_RS07230 or SAP1_RS12105 or SAP1_RS08530 or SAP1_RS10715 or SAP1_RS03535 or SAP1_RS16410 or SAP1_RS34065 or SAP1_RS06400 or SAP1_RS16615 or SAP1_RS06040 or SAP1_RS09780 or SAP1_RS28785 or SAP1_RS31335 or SAP1_RS24945 or SAP1_RS20040 or SAP1_RS06040 or SAP1_RS09780 or SAP1_RS28785 or SAP1_RS31335 or SAP1_RS24945 or SAP1_RS02390 or SAP1_RS20040 or SAP1_RS19745 or SAP1_RS11965 or SAP1_RS06795 or SAP1_RS06800 or SAP1_RS07230 or SAP1_RS08530 or SAP1_RS10715 or SAP1_RS03535 or SAP1_RS34065 or SAP1_RS02390 or SAP1_RS20040 or SAP1_RS29605 or SAP1_RS23835 or SAP1_RS19745 or SAP1_RS11965 or SAP1_RS06795 or SAP1_RS19925 or SAP1_RS07230 or SAP1_RS12105 or SAP1_RS08530 or SAP1_RS10715 or SAP1_RS03535 or SAP1_RS34065 or SAP1_RS06400 or SAP1_RS02390 or SAP1_RS20040 or SAP1_RS29605 or SAP1_RS19745 or SAP1_RS11965 or SAP1_RS06795 or SAP1_RS06800 or SAP1_RS19925 or SAP1_RS21830 or SAP1_RS07230 or SAP1_RS12105 or SAP1_RS10720 or SAP1_RS08530 or SAP1_RS10715 or SAP1_RS03535 or SAP1_RS34065 or SAP1_RS06400.